Model Exported from COBRA Toolbox (emilpaulitz/PCM): MetaCyc:palmitate biosynthesis II (type II fatty acid synthase)
Organism: an organism or community that the file does not name
4 reactions and 2 genes.

1. long chain fatty acyl-CoA synthetase, EC 6.2.1.3
   Adenosine 5-triphosphate [chloroplast] + CoA [chloroplast] + [FA0101] FA 16:0 [outerChloroplastEnvelopeMembrane] => Diphosphate, Pyrophosphate [chloroplast] + Adenosine 5-monophosphate [chloroplast] + [FA0705] CoA 16:0 [Palmitoyl-CoA] [outerChloroplastEnvelopeMembrane]
   Genes: LOC11410333 or LOC11429070

2. long chain fatty acyl-CoA synthetase, EC 6.2.1.3
   Adenosine 5-triphosphate [chloroplast] + CoA [chloroplast] + [FA0101] FA 16:1(7Z) [chloroplastMembrane] => Diphosphate, Pyrophosphate [chloroplast] + Adenosine 5-monophosphate [chloroplast] + [FA0705] CoA 16:1(7Z) [cis-hexadec-7-enoyl-CoA] [chloroplastMembrane]
   Genes: LOC11410333 or LOC11429070

3. long chain fatty acyl-CoA synthetase, EC 6.2.1.3
   Adenosine 5-triphosphate [chloroplast] + CoA [chloroplast] + [FA0101] FA 16:2(7Z,10Z) [chloroplastMembrane] => Diphosphate, Pyrophosphate [chloroplast] + Adenosine 5-monophosphate [chloroplast] + [FA0705] CoA 16:2(7Z,10Z) [(7Z,10Z)-Hexadecadienoyl-CoA] [chloroplastMembrane]
   Genes: LOC11410333 or LOC11429070

4. long chain fatty acyl-CoA synthetase, EC 6.2.1.3
   Adenosine 5-triphosphate [chloroplast] + CoA [chloroplast] + [FA0101] FA 16:3(7Z,10Z,13Z) [chloroplastMembrane] => Diphosphate, Pyrophosphate [chloroplast] + Adenosine 5-monophosphate [chloroplast] + [FA0705] CoA 16:3(7Z,10Z,13Z) [(7Z,10Z,13Z)-Hexadecatrienoyl-CoA] [chloroplastMembrane]
   Genes: LOC11410333 or LOC11429070